One subsystem of AGORA2 Salmonella enterica subsp enterica serovar Montevideo str ATCC BAA710, a genome-scale metabolic model of Salmonella enterica subsp enterica serovar Montevideo str ATCC BAA710, version 2.01: 15 reactions and 9 genes.

reaction | equation | compartment | EC | gene rule | PMID
1-deoxy-D-xylulose 5-phosphate synthase | Glyceraldehyde 3-phosphate + H+ + Pyruvate -> CO2 + 1-deoxy-D-xylulose 5-phosphate | cytosol | 4.1.3.37 | 749953.3.3082.peg | -
1-deoxy-D-xylulose reductoisomerase, reversible | 1-deoxy-D-xylulose 5-phosphate + H+ + NADPH <-> 2-C-methyl-D-erythritol 4-phosphate + NADP+ | cytosol | 1.1.1.267 | SEEM710_RS40120 | -
2-C-methyl-D-erythritol 4-phosphate cytidylyltransferase | 2-C-methyl-D-erythritol 4-phosphate + CTP + H+ -> 4-(cytidine 5-diphospho)-2-C-methyl-D-erythritol + Diphosphate | cytosol | 2.7.7.60 | SEEM710_RS29550 | -
4-(cytidine 5-diphospho)-2-C-methyl-D-erythritol kinase | 4-(cytidine 5-diphospho)-2-C-methyl-D-erythritol + ATP -> 2-phospho-4-(cytidine 5-diphospho)-2-C-methyl-D-erythritol + ADP + H+ | cytosol | 2.7.1.148 | SEEM710_RS24375 | -
2-C-methyl-D-erythritol 2,4-cyclodiphosphate synthase | 2-phospho-4-(cytidine 5-diphospho)-2-C-methyl-D-erythritol -> 2-C-methyl-D-erythritol 2,4-cyclodiphosphate + CMP | cytosol | 4.6.1.12 | SEEM710_RS29545 | -
2C-methyl-D-erythritol 2,4 cyclodiphosphate dehydratase | 2-C-methyl-D-erythritol 2,4-cyclodiphosphate + NADH -> 1-hydroxy-2-methyl-2-(E)-butenyl 4-diphosphate + H2O + NAD+ | cytosol | 1.17.7.1 | SEEM710_RS28210 | -
1-hydroxy-2-methyl-2-(E)-butenyl 4-diphosphate reductase (dmpp) | 1-hydroxy-2-methyl-2-(E)-butenyl 4-diphosphate + H+ + NADH -> Dimethylallyl diphosphate + H2O + NAD+ | cytosol | 1.17.1.2 | SEEM710_RS38540 | -
4-hydroxy-3-methylbut-2-enyl diphosphate reductase (NADP), reversible | 1-hydroxy-2-methyl-2-(E)-butenyl 4-diphosphate + H+ + NADPH <-> Dimethylallyl diphosphate + H2O + NADP+ | cytosol | 1.17.1.2 | SEEM710_RS38540 | -
1-hydroxy-2-methyl-2-(E)-butenyl 4-diphosphate reductase (ipdp) | 1-hydroxy-2-methyl-2-(E)-butenyl 4-diphosphate + H+ + NADH -> H2O + Isopentenyl diphosphate + NAD+ | cytosol | 1.17.1.2 | SEEM710_RS38540 | -
geranylgeranyltranstransferase | 2-trans,6-trans,10-trans-geranylgeranyl diphosphate(3-) + Isopentenyl diphosphate -> all-trans-Pentaprenyl diphosphate + Diphosphate | cytosol | 2.5.1.81 | SEEM710_RS31350 | -
trans-pentaprenyltranstransferase | Isopentenyl diphosphate + all-trans-Pentaprenyl diphosphate -> all-trans-Hexaprenyl diphosphate + Diphosphate | cytosol | 2.5.1.90 | SEEM710_RS31350 | -
trans-hexaprenyltranstransferase | all-trans-Hexaprenyl diphosphate + Isopentenyl diphosphate -> all-trans-Heptaprenyl diphosphate + Diphosphate | cytosol | 2.5.1.30 | SEEM710_RS31350 | -
all-trans-Heptaprenyltransferase | all-trans-Heptaprenyl diphosphate + Isopentenyl diphosphate -> all-trans-Octaprenyl diphosphate + Diphosphate | cytosol | 2.5.1.90 | SEEM710_RS31350 | -
isopentenyl-diphosphateNAD(P)+ oxidoreductase | 1-hydroxy-2-methyl-2-(E)-butenyl 4-diphosphate + H+ + NADPH -> H2O + Isopentenyl diphosphate + NADP+ | cytosol | 1.17.1.2 | SEEM710_RS38540 | -
solanesyl-diphosphate:4-hydroxybenzoate nonaprenyltransferase | 4-hydroxybenzoate + all-trans-Nonaprenyl diphosphate; solanesyl diphosphate <-> Nonaprenyl-4-hydroxybenzoate + Diphosphate | cytosol | - | SEEM710_RS35555 | -

Genes: SEEM710_RS24375, SEEM710_RS38540, SEEM710_RS40120, 749953.3.3082.peg, SEEM710_RS31350, SEEM710_RS28210, SEEM710_RS29545, SEEM710_RS29550, SEEM710_RS35555

Subsystem: Terpenoid backbone biosynthesis